Pathway: Nucleotide metabolism - Salipiger sp. CCB-MM3
KEGG pathway yan01232
Organism: Salipiger sp. CCB-MM3 (Prokaryotes > Bacteria > Alphaproteobacteria > Salipiger)
Derived from the reference map by orthology, which does not show that the pathway is active here.
Class: Pathway map

Deoxyribonucleotide biosynthesis, ADP/GDP/CDP/UDP => dATP/dGTP/dCTP/dUTP (module M00053, complete in this genome):
1) ADP => dADP. dADP + Thioredoxin disulfide + H2O <=> Thioredoxin + ADP (R02017, EC 1.17.4.1). Catalysed by ribonucleoside-diphosphate reductase alpha chain: AYJ57_01200, AYJ57_17340, AYJ57_19610, AYJ57_20470; ribonucleoside-diphosphate reductase beta chain: AYJ57_19615, AYJ57_20475.
2) dADP <=> dATP. ATP + dADP <=> ADP + dATP (R01137, EC 2.7.4.6). Catalysed by nucleoside-diphosphate kinase: ndk (AYJ57_13525).
3) New starting compound: GDP => dGDP. dGDP + Thioredoxin disulfide + H2O <=> GDP + Thioredoxin (R02019, EC 1.17.4.1). Catalysed by ribonucleoside-diphosphate reductase alpha chain: AYJ57_01200, AYJ57_17340, AYJ57_19610, AYJ57_20470; ribonucleoside-diphosphate reductase beta chain: AYJ57_19615, AYJ57_20475.
4) dGDP <=> dGTP. ATP + dGDP <=> ADP + dGTP (R01857, EC 2.7.4.6). Catalysed by nucleoside-diphosphate kinase: ndk.
5) New starting compound: CDP => dCDP. dCDP + Thioredoxin disulfide + H2O <=> Thioredoxin + CDP (R02024, EC 1.17.4.1). Catalysed by ribonucleoside-diphosphate reductase alpha chain: AYJ57_01200, AYJ57_17340, AYJ57_19610, AYJ57_20470; ribonucleoside-diphosphate reductase beta chain: AYJ57_19615, AYJ57_20475.
6) dCDP <=> dCTP. ATP + dCDP <=> ADP + dCTP (R02326, EC 2.7.4.6). Catalysed by nucleoside-diphosphate kinase: ndk.
7) New starting compound: UDP <=> dUDP. dUDP + Thioredoxin disulfide + H2O <=> Thioredoxin + UDP (R02018, EC 1.17.4.1). Catalysed by ribonucleoside-diphosphate reductase alpha chain: AYJ57_01200, AYJ57_17340, AYJ57_19610, AYJ57_20470; ribonucleoside-diphosphate reductase beta chain: AYJ57_19615, AYJ57_20475.
8) dUDP <=> dUTP. ATP + dUDP <=> ADP + dUTP (R02331, EC 2.7.4.6). Catalysed by nucleoside-diphosphate kinase: ndk.

Pyrimidine deoxyribonucleotide biosynthesis, UDP => dTTP (module M00938, complete in this genome):
1) UDP <=> dUDP. Reaction R02018 (AYJ57_01200, AYJ57_17340, AYJ57_19610, AYJ57_20470, AYJ57_19615, AYJ57_20475), as in step 7 of module M00053.
2) dUDP <=> dUTP. Reaction R02331 (ndk), as in step 8 of module M00053.
3) dUTP => dUMP. dUTP + H2O <=> dUMP + Diphosphate (R02100, EC 3.6.1.23). Catalysed by dUTP diphosphatase: AYJ57_05765.
4) dUMP => dTMP. dUMP + 5,10-Methylenetetrahydrofolate <=> Dihydrofolate + dTMP (R02101, EC 2.1.1.45). Catalysed by thymidylate synthase: AYJ57_05060.
5) dTMP => dTDP. ATP + dTMP <=> ADP + dTDP (R02094, EC 2.7.4.9). Catalysed by dTMP kinase: AYJ57_11660.
6) dTDP <=> dTTP. ATP + dTDP <=> ADP + dTTP (R02093, EC 2.7.4.6). Catalysed by nucleoside-diphosphate kinase: ndk.

Guanine ribonucleotide biosynthesis, IMP => GDP,GTP (module M00050, complete in this genome):
1) IMP => Xanthosine 5'-phosphate. IMP + NAD+ + H2O <=> Xanthosine 5'-phosphate + NADH + H+ (R01130, EC 1.1.1.205). Catalysed by IMP dehydrogenase: AYJ57_13705.
2) Xanthosine 5'-phosphate => GMP. ATP + Xanthosine 5'-phosphate + Ammonia <=> AMP + Diphosphate + GMP (R01230, EC 6.3.5.2). Catalysed by GMP synthase (glutamine-hydrolysing): guaA (AYJ57_02320). Alternatively: ATP + Xanthosine 5'-phosphate + L-Glutamine + H2O <=> AMP + Diphosphate + GMP + L-Glutamate (R01231, EC 6.3.5.2). Catalysed by GMP synthase (glutamine-hydrolysing): guaA.
3) GMP <=> GDP. ATP + GMP <=> ADP + GDP (R00332, EC 2.7.4.8). Catalysed by guanylate kinase: AYJ57_01090.
4) GDP <=> GTP. ATP + GDP <=> ADP + GTP (R00330, EC 2.7.4.6). Catalysed by nucleoside-diphosphate kinase: ndk.

Pyrimidine ribonucleotide biosynthesis, UMP => UDP/UTP,CDP/CTP (module M00052, complete in this genome):
1) UMP <=> UDP. ATP + UMP <=> ADP + UDP (R00158, EC 2.7.4.22). Catalysed by uridylate kinase: pyrH (AYJ57_02130).
2) UDP <=> UTP. ATP + UDP <=> ADP + UTP (R00156, EC 2.7.4.6). Catalysed by nucleoside-diphosphate kinase: ndk.
3) UTP => CTP. ATP + UTP + Ammonia <=> ADP + Orthophosphate + CTP (R00571, EC 6.3.4.2). Catalysed by CTP synthase: AYJ57_10670. Alternatively: ATP + UTP + L-Glutamine + H2O <=> ADP + Orthophosphate + CTP + L-Glutamate (R00573, EC 6.3.4.2). Catalysed by CTP synthase: AYJ57_10670.
4) CTP <=> CDP. ATP + CDP <=> ADP + CTP (R00570, EC 2.7.4.6). Catalysed by nucleoside-diphosphate kinase: ndk.

Adenine ribonucleotide degradation, AMP => Urate (module M00958, complete in this genome):
1) AMP => IMP. Reaction R00181. No gene is listed for this step.
2) IMP => Inosine. IMP + H2O <=> Inosine + Orthophosphate (R01126, EC 3.1.3.5). Catalysed by 5'/3'-nucleotidase: AYJ57_11925; 5'-nucleotidase / UDP-sugar diphosphatase: AYJ57_10325.
3) From the substrate of step 1: AMP => Adenosine. AMP + H2O <=> Adenosine + Orthophosphate (R00183, EC 3.1.3.5). Catalysed by 5'/3'-nucleotidase: AYJ57_11925; 5'-nucleotidase / UDP-sugar diphosphatase: AYJ57_10325.
4) Adenosine => Inosine. Adenosine + H2O <=> Inosine + Ammonia (R01560, EC 3.5.4.4). Catalysed by adenosine deaminase: AYJ57_17060; purine-nucleoside/S-methyl-5'-thioadenosine phosphorylase / adenosine deaminase: AYJ57_09840.
5) Inosine <=> Hypoxanthine. Inosine + Orthophosphate <=> Hypoxanthine + alpha-D-Ribose 1-phosphate (R01863, EC 2.4.2.1). Catalysed by purine-nucleoside phosphorylase: AYJ57_04490; purine-nucleoside/S-methyl-5'-thioadenosine phosphorylase / adenosine deaminase: AYJ57_09840.
6) Hypoxanthine => Xanthine. Hypoxanthine + NAD+ + H2O <=> Xanthine + NADH + H+ (R01768, EC 1.17.1.4). Catalysed by xanthine dehydrogenase YagR molybdenum-binding subunit: AYJ57_19145; xanthine dehydrogenase YagS FAD-binding subunit: AYJ57_19140; xanthine dehydrogenase small subunit: AYJ57_16040, AYJ57_17295; xanthine dehydrogenase large subunit: AYJ57_16045, AYJ57_17300; xanthine dehydrogenase YagT iron-sulfur-binding subunit: AYJ57_19135.
7) Xanthine => Urate. Xanthine + NAD+ + H2O <=> Urate + NADH + H+ (R02103, EC 1.17.1.4). Catalysed by xanthine dehydrogenase YagR molybdenum-binding subunit: AYJ57_19145; xanthine dehydrogenase YagS FAD-binding subunit: AYJ57_19140; xanthine dehydrogenase small subunit: AYJ57_16040, AYJ57_17295; xanthine dehydrogenase large subunit: AYJ57_16045, AYJ57_17300; xanthine dehydrogenase YagT iron-sulfur-binding subunit: AYJ57_19135.

Adenine ribonucleotide biosynthesis, IMP => ADP,ATP (module M00049, complete in this genome):
1) IMP => N6-(1,2-Dicarboxyethyl)-AMP. GTP + IMP + L-Aspartate <=> GDP + Orthophosphate + N6-(1,2-Dicarboxyethyl)-AMP (R01135, EC 6.3.4.4). Catalysed by adenylosuccinate synthase: AYJ57_11490.
2) N6-(1,2-Dicarboxyethyl)-AMP => AMP. N6-(1,2-Dicarboxyethyl)-AMP <=> Fumarate + AMP (R01083, EC 4.3.2.2). Catalysed by adenylosuccinate lyase: AYJ57_01520.
3) AMP <=> ADP. ATP + AMP <=> 2 ADP (R00127, EC 2.7.4.3). Catalysed by adenylate kinase: AYJ57_09430, AYJ57_12900.
4) ADP <=> ATP. ATP + NDP <=> ADP + Nucleoside triphosphate (R00331, EC 2.7.4.6). Catalysed by nucleoside-diphosphate kinase: ndk.

Guanine ribonucleotide degradation, GMP => Urate (module M00959, complete in this genome):
1) GMP => Guanosine. GMP + H2O <=> Guanosine + Orthophosphate (R01227, EC 3.1.3.5). Catalysed by 5'/3'-nucleotidase: AYJ57_11925; 5'-nucleotidase / UDP-sugar diphosphatase: AYJ57_10325.
2) Guanosine <=> Guanine. Guanosine + Orthophosphate <=> Guanine + alpha-D-Ribose 1-phosphate (R02147, EC 2.4.2.1). Catalysed by purine-nucleoside phosphorylase: AYJ57_04490; purine-nucleoside/S-methyl-5'-thioadenosine phosphorylase / adenosine deaminase: AYJ57_09840.
3) Guanine => Xanthine. Guanine + H2O <=> Xanthine + Ammonia (R01676, EC 3.5.4.3). Catalysed by guanine deaminase: AYJ57_11425, AYJ57_16060.
4) Xanthine => Urate. Reaction R02103 (AYJ57_19145, AYJ57_19140, AYJ57_16040, AYJ57_17295, AYJ57_16045, AYJ57_17300, AYJ57_19135), as in step 7 of module M00958.

Further reactions:
- AMP => Adenine. AMP + H2O <=> Adenine + D-Ribose 5-phosphate (R00182, EC 3.2.2.4). Catalysed by AMP nucleosidase: AYJ57_04680.
- Adenine <=> AMP. AMP + Diphosphate <=> Adenine + 5-Phospho-alpha-D-ribose 1-diphosphate (R00190, EC 2.4.2.7). Catalysed by adenine phosphoribosyltransferase: AYJ57_04425.
- Adenine => Hypoxanthine. Adenine + H2O <=> Hypoxanthine + Ammonia (R01244, EC 3.5.4.2). Catalysed by adenine deaminase: AYJ57_08710, AYJ57_19490.
- Hypoxanthine => IMP. IMP + Diphosphate <=> Hypoxanthine + 5-Phospho-alpha-D-ribose 1-diphosphate (R01132, EC 2.4.2.8). Catalysed by hypoxanthine phosphoribosyltransferase: AYJ57_01885.
- dGTP => Deoxyguanosine. dGTP + H2O <=> Deoxyguanosine + Triphosphate (R01856, EC 3.1.5.1). Catalysed by dGTPase: AYJ57_08810, AYJ57_13750.
- dGMP => Deoxyguanosine. dGMP + H2O <=> Deoxyguanosine + Orthophosphate (R01968, EC 3.1.3.5, 3.1.3.89). Catalysed by 5'/3'-nucleotidase: AYJ57_11925; 5'-nucleotidase: AYJ57_07405; 5'-nucleotidase / UDP-sugar diphosphatase: AYJ57_10325.
- Deoxyguanosine <=> Guanine. Deoxyguanosine + Orthophosphate <=> Guanine + 2-Deoxy-D-ribose 1-phosphate (R01969, EC 2.4.2.1). Catalysed by purine-nucleoside phosphorylase: AYJ57_04490.
- Guanine => GMP. GMP + Diphosphate <=> Guanine + 5-Phospho-alpha-D-ribose 1-diphosphate (R01229, EC 2.4.2.22, 2.4.2.8). Catalysed by hypoxanthine phosphoribosyltransferase: AYJ57_01885; xanthine phosphoribosyltransferase: AYJ57_01230.
- dGMP <=> dGDP. ATP + dGMP <=> ADP + dGDP (R02090, EC 2.7.4.8). Catalysed by guanylate kinase: AYJ57_01090.
- Cytosine => Uracil. Cytosine + H2O <=> Uracil + Ammonia (R00974, EC 3.5.4.1). Catalysed by cytosine/creatinine deaminase: AYJ57_03580, AYJ57_13715, AYJ57_19070, AYJ57_22220.
- Uracil => UMP. UMP + Diphosphate <=> Uracil + 5-Phospho-alpha-D-ribose 1-diphosphate (R00966, EC 2.4.2.9). Catalysed by uracil phosphoribosyltransferase: AYJ57_17065.
- UMP => Uridine. UMP + H2O <=> Uridine + Orthophosphate (R00963, EC 3.1.3.5). Catalysed by 5'/3'-nucleotidase: AYJ57_11925; 5'-nucleotidase / UDP-sugar diphosphatase: AYJ57_10325.
- CMP => Cytidine. CMP + H2O <=> Cytidine + Orthophosphate (R00511, EC 3.1.3.5). Catalysed by 5'/3'-nucleotidase: AYJ57_11925; 5'-nucleotidase / UDP-sugar diphosphatase: AYJ57_10325.
- CMP <=> CDP. ATP + CMP <=> ADP + CDP (R00512, EC 2.7.4.25). Catalysed by CMP/dCMP kinase: AYJ57_16990.
- Cytidine => Uridine. Cytidine + H2O <=> Uridine + Ammonia (R01878, EC 3.5.4.5). Catalysed by cytidine deaminase: AYJ57_17045.
- dUMP => dUDP. ATP + dUMP <=> ADP + dUDP (R02098, EC 2.7.4.9). Catalysed by dTMP kinase: AYJ57_11660.
- dUMP => Deoxyuridine. dUMP + H2O <=> Deoxyuridine + Orthophosphate (R02102, EC 3.1.3.5, 3.1.3.89). Catalysed by 5'/3'-nucleotidase: AYJ57_11925; 5'-nucleotidase: AYJ57_07405; 5'-nucleotidase / UDP-sugar diphosphatase: AYJ57_10325.
- Deoxyuridine => dUMP. ATP + Deoxyuridine <=> ADP + dUMP (R02099, EC 2.7.1.21). Catalysed by thymidine kinase: AYJ57_09910.
- dCMP => Deoxycytidine. dCMP + H2O <=> Deoxycytidine + Orthophosphate (R01664, EC 3.1.3.5, 3.1.3.89). Catalysed by 5'/3'-nucleotidase: AYJ57_11925; 5'-nucleotidase: AYJ57_07405; 5'-nucleotidase / UDP-sugar diphosphatase: AYJ57_10325.
- dCMP <=> dCDP. ATP + dCMP <=> ADP + dCDP (R01665, EC 2.7.4.25). Catalysed by CMP/dCMP kinase: AYJ57_16990.
- Deoxycytidine => Deoxyuridine. Deoxycytidine + H2O <=> Deoxyuridine + Ammonia (R02485, EC 3.5.4.5). Catalysed by cytidine deaminase: AYJ57_17045.
- dCTP => dUTP. dCTP + H2O <=> dUTP + Ammonia (R02325, EC 3.5.4.13). Catalysed by dCTP deaminase: AYJ57_13795.
- dTMP => Thymidine. dTMP + H2O <=> Thymidine + Orthophosphate (R01569, EC 3.1.3.5, 3.1.3.89). Catalysed by 5'/3'-nucleotidase: AYJ57_11925; 5'-nucleotidase: AYJ57_07405; 5'-nucleotidase / UDP-sugar diphosphatase: AYJ57_10325.
- Thymidine => dTMP. ATP + Thymidine <=> ADP + dTMP (R01567, EC 2.7.1.21). Catalysed by thymidine kinase: AYJ57_09910.
- Thymidine <=> Thymine. Thymidine + Orthophosphate <=> Thymine + 2-Deoxy-D-ribose 1-phosphate (R01570, EC 2.4.2.4). Catalysed by thymidine phosphorylase: AYJ57_17050.
- dTTP => dTMP. dTTP + H2O <=> dTMP + Diphosphate (R11323, EC 3.6.1.9, 3.6.1.-). Catalysed by nucleoside triphosphate diphosphatase: AYJ57_03135; nucleoside triphosphate pyrophosphatase: AYJ57_03945, AYJ57_07715.
- Adenosine <=> Adenine. Adenosine + Orthophosphate <=> Adenine + alpha-D-Ribose 1-phosphate (R01561, EC 2.4.2.1). Catalysed by purine-nucleoside phosphorylase: AYJ57_04490; purine-nucleoside/S-methyl-5'-thioadenosine phosphorylase / adenosine deaminase: AYJ57_09840.
- Xanthine => Xanthosine 5'-phosphate. Xanthosine 5'-phosphate + Diphosphate <=> Xanthine + 5-Phospho-alpha-D-ribose 1-diphosphate (R02142, EC 2.4.2.22, 2.4.2.8). Catalysed by hypoxanthine phosphoribosyltransferase: AYJ57_01885; xanthine phosphoribosyltransferase: AYJ57_01230.
- Xanthosine 5'-phosphate => Xanthosine. Xanthosine 5'-phosphate + H2O <=> Xanthosine + Orthophosphate (R02719, EC 3.1.3.5). Catalysed by 5'/3'-nucleotidase: AYJ57_11925; 5'-nucleotidase / UDP-sugar diphosphatase: AYJ57_10325.
- Xanthosine <=> Xanthine. Xanthosine + Orthophosphate <=> Xanthine + alpha-D-Ribose 1-phosphate (R02297, EC 2.4.2.1). Catalysed by purine-nucleoside phosphorylase: AYJ57_04490.
- ATP => AMP. ATP + H2O <=> AMP + Diphosphate (R00087, EC 3.6.1.9). Catalysed by nucleoside triphosphate diphosphatase: AYJ57_03135.
- GTP => GMP. GTP + H2O <=> GMP + Diphosphate (R00426, EC 3.6.1.9). Catalysed by nucleoside triphosphate diphosphatase: AYJ57_03135.
- UTP => UMP. UTP + H2O <=> UMP + Diphosphate (R00662, EC 3.6.1.9, 3.6.1.-). Catalysed by nucleoside triphosphate diphosphatase: AYJ57_03135; nucleoside triphosphate pyrophosphatase: AYJ57_03945, AYJ57_07715.
- CTP => CMP. CTP + H2O <=> CMP + Diphosphate (R00515, EC 3.6.1.9, 3.6.1.-). Catalysed by nucleoside triphosphate diphosphatase: AYJ57_03135; nucleoside triphosphate pyrophosphatase: AYJ57_03945, AYJ57_07715.
- XTP => Xanthosine 5'-phosphate. XTP + H2O <=> Xanthosine 5'-phosphate + Diphosphate (R02720, EC 3.6.1.66). Catalysed by XTP/dITP diphosphohydrolase: AYJ57_07675.
- dIDP <=> dITP. ATP + dIDP <=> ADP + dITP (R03530, EC 2.7.4.6). Catalysed by nucleoside-diphosphate kinase: ndk.
- dITP => 2'-Deoxyinosine 5'-phosphate. dITP + H2O <=> 2'-Deoxyinosine 5'-phosphate + Diphosphate (R03531, EC 3.6.1.66). Catalysed by XTP/dITP diphosphohydrolase: AYJ57_07675.
- 2'-Deoxyinosine 5'-phosphate => Deoxyinosine. 2'-Deoxyinosine 5'-phosphate + H2O <=> Deoxyinosine + Orthophosphate (R12958, EC 3.1.3.5, 3.1.3.89). Catalysed by 5'/3'-nucleotidase: AYJ57_11925; 5'-nucleotidase: AYJ57_07405; 5'-nucleotidase / UDP-sugar diphosphatase: AYJ57_10325.
- Deoxyinosine <=> Hypoxanthine. Deoxyinosine + Orthophosphate <=> Hypoxanthine + 2-Deoxy-D-ribose 1-phosphate (R02748, EC 2.4.2.1). Catalysed by purine-nucleoside phosphorylase: AYJ57_04490.
- IDP <=> ITP. ATP + IDP <=> ADP + ITP (R00722, EC 2.7.4.6). Catalysed by nucleoside-diphosphate kinase: ndk.
- dAMP <=> dADP. ATP + dAMP <=> ADP + dADP (R01547, EC 2.7.4.3). Catalysed by adenylate kinase: AYJ57_09430, AYJ57_12900.
- dAMP => Deoxyadenosine. dAMP + H2O <=> Deoxyadenosine + Orthophosphate (R02088, EC 3.1.3.5, 3.1.3.89). Catalysed by 5'/3'-nucleotidase: AYJ57_11925; 5'-nucleotidase: AYJ57_07405; 5'-nucleotidase / UDP-sugar diphosphatase: AYJ57_10325.
- Deoxyadenosine => Deoxyinosine. Deoxyadenosine + H2O <=> Deoxyinosine + Ammonia (R02556, EC 3.5.4.4). Catalysed by adenosine deaminase: AYJ57_17060.
- Deoxyadenosine <=> Adenine. Deoxyadenosine + Orthophosphate <=> Adenine + 2-Deoxy-D-ribose 1-phosphate (R02557, EC 2.4.2.1). Catalysed by purine-nucleoside phosphorylase: AYJ57_04490.

Modules complete in this genome:
- Adenine ribonucleotide biosynthesis, IMP => ADP,ATP (M00049)
- Guanine ribonucleotide biosynthesis, IMP => GDP,GTP (M00050)
- Pyrimidine ribonucleotide biosynthesis, UMP => UDP/UTP,CDP/CTP (M00052)
- Deoxyribonucleotide biosynthesis, ADP/GDP/CDP/UDP => dATP/dGTP/dCTP/dUTP (M00053)
- Pyrimidine deoxyribonucleotide biosynthesis, UDP => dTTP (M00938)
- Guanine ribonucleotide degradation, GMP => Urate (M00959)
- Adenine ribonucleotide degradation, AMP => Urate (M00958)
